One subsystem of Integrated_model_2008_MOPS_acetate_lb1000_GPR_C0605_bio080 (medeirosfilho1/Integration-paeruginosa), a genome-scale metabolic model of Pseudomonas aeruginosa PAO1: 34 reactions.
The model file names no subsystems; reactions are grouped by the subsystem or pathway that their identifiers have in BiGG, VMH, KEGG or MetaCyc, so a group may be only a fragment of its pathway.

- Choline C5H14NO [extracellular space] + H+ [extracellular space] → Choline C5H14NO [cytosol] + H+ [cytosol]. Choline transport via proton symport, no gene assigned.
- Choline C5H14NO [extracellular space] + H+ [extracellular space] → Choline C5H14NO [cytosol] + H+ [cytosol]. Choline transport via proton symport, no gene assigned.
- Choline C5H14NO [extracellular space] + H+ [extracellular space] → Choline C5H14NO [cytosol] + H+ [cytosol]. Choline transport via proton symport, no gene assigned.
- Co2+ [cytosol] + H+ [extracellular space] → H+ [cytosol] + Co2+ [extracellular space]. COBALTt, no gene assigned.
- H+ [extracellular space] + L-Isoleucine [extracellular space] → H+ [cytosol] + L-Isoleucine [cytosol]. ILEt2, no gene assigned.
- H+ [extracellular space] + L-Malate [extracellular space] → H+ [cytosol] + L-Malate [cytosol]. MALt2, no gene assigned.
- H+ [extracellular space] + L-Malate [extracellular space] → H+ [cytosol] + L-Malate [cytosol]. MALt2, no gene assigned.
- H+ [extracellular space] + L-Malate [extracellular space] → H+ [cytosol] + L-Malate [cytosol]. MALt2, no gene assigned.
- H+ [extracellular space] + L-Malate [extracellular space] → H+ [cytosol] + L-Malate [cytosol]. MALt2, no gene assigned.
- Ammonium [extracellular space] → Ammonium [cytosol]. Ammonia reversible transport, no gene assigned.
- Ammonium [cytosol] → Ammonium [extracellular space]. Ammonia reversible transport, no gene assigned.
- Ammonium [extracellular space] → Ammonium [cytosol]. Ammonia reversible transport, no gene assigned.
- Ammonium [cytosol] → Ammonium [extracellular space]. Ammonia reversible transport, no gene assigned.
- 2 H+ [extracellular space] + Succinate [extracellular space] → 2 H+ [cytosol] + Succinate [cytosol]. Succinate transport via proton symport (2 H), no gene assigned.
- 2 H+ [extracellular space] + Succinate [extracellular space] → 2 H+ [cytosol] + Succinate [cytosol]. Succinate transport via proton symport (2 H), no gene assigned.
- CO2 [extracellular space] → CO2 [cytosol]. CO2 transporter via diffusion, no gene assigned.
- CO2 [cytosol] → CO2 [extracellular space]. CO2 transporter via diffusion, no gene assigned.
- O2 [extracellular space] → O2 [cytosol]. O2 transport  diffusion, no gene assigned.
- O2 [cytosol] → O2 [extracellular space]. O2 transport  diffusion, no gene assigned.
- L-Aspartate [extracellular space] + H+ [extracellular space] → L-Aspartate [cytosol] + H+ [cytosol]. L-aspartate transport via Na, H symport and K antiport, no gene assigned.
- L-Aspartate [cytosol] + H+ [cytosol] → L-Aspartate [extracellular space] + H+ [extracellular space]. L-aspartate transport via Na, H symport and K antiport, no gene assigned.
- L-Glutamate [extracellular space] + H+ [extracellular space] → L-Glutamate [cytosol] + H+ [cytosol]. GLUt2, no gene assigned.
- L-Glutamate [cytosol] + H+ [cytosol] → L-Glutamate [extracellular space] + H+ [extracellular space]. Glutamate transport via Na, H symport and K antiport, no gene assigned.
- L-Glutamate [extracellular space] + H+ [extracellular space] → L-Glutamate [cytosol] + H+ [cytosol]. Glutamate transport via Na, H symport and K antiport, no gene assigned.
- 2 H+ [extracellular space] + Urea CH4N2O [extracellular space] → 2 H+ [cytosol] + Urea CH4N2O [cytosol]. Urea reversible transport via proton symport  2 H, no gene assigned.
- 2 H+ [cytosol] + Urea CH4N2O [cytosol] → 2 H+ [extracellular space] + Urea CH4N2O [extracellular space]. Urea reversible transport via proton symport  2 H, no gene assigned.
- Calcium [extracellular space] → Calcium [periplasm]. Calcium (Ca+2) transport via diffusion (extracellular to periplasm) (EC 3.6.3.8), no gene assigned.
- Calcium [periplasm] → Calcium [extracellular space]. Calcium (Ca+2) transport via diffusion (extracellular to periplasm) (EC 3.6.3.8), no gene assigned.
- Glycolaldehyde [extracellular space] → Glycolaldehyde [cytosol]. Glycoaldehydye reversible transport, no gene assigned.
- Glycolaldehyde [cytosol] → Glycolaldehyde [extracellular space]. Glycoaldehydye reversible transport, no gene assigned.
- Nitrogen [cytosol] → Nitrogen [extracellular space]. N2t_f, no gene assigned.
- Nitrogen [extracellular space] → Nitrogen [cytosol]. N2t_b, no gene assigned.
- H+ [extracellular space] + Pyruvate [extracellular space] → H+ [cytosol] + Pyruvate [cytosol]. Pyruvate transport in via proton symport, no gene assigned.
- H+ [cytosol] + Pyruvate [cytosol] → H+ [extracellular space] + Pyruvate [extracellular space]. Pyruvate transport in via proton symport, no gene assigned.

Subsystem: Transport, extracellular